Nitrogen metabolism in an organism or community that the file does not name
Subsystem of lane121s003954_shovill (franciscozorrilla/soil_auxo), a genome-scale metabolic model of an organism or community that the file does not name. It holds 8 reactions and 3 genes.
The model file names no subsystems; reactions are grouped by the subsystem or pathway that their identifiers have in BiGG, VMH, KEGG or MetaCyc, so a group may be only a fragment of its pathway.

reaction | equation | compartment | EC | gene rule | PMID
Allantoinase | Allantoin + H2O => Allantoate + H+ | cytosol | 3.5.2.5 | - | -
Nitrate reductase (Ubiquinol-8) | Nitrate [periplasm] + Ubiquinol-8 [cytosol] => H2O [periplasm] + Nitrite [periplasm] + Ubiquinone-8 [cytosol] | several | - | - | -
Nitric oxide dioxygenase | NADH + 2 Nitric oxide + 2 O2 => H+ + NAD+ + 2 Nitrate | cytosol | 1.14.12.17 | contig00013_49 | -
Nitrate reductase (Cytochrome c) periplasmic | 2 Ferrocytochrome C [cytosol] + 4 H+ [cytosol] + Nitrate [cytosol] => 2 Ferricytochrome c [cytosol] + H2O [cytosol] + 2 H+ [periplasm] + Nitrite [cytosol] | several | - | - | -
Nitric oxide dioxygenase | NADPH + 2 Nitric oxide + 2 O2 => H+ + NADP+ + 2 Nitrate | cytosol | 1.14.12.17 | contig00013_49 | -
Ureidoglycolate hydrolase | H2O + 2 H+ + (-)-Ureidoglycolate => CO2 + Glyoxylate + 2 Ammonium | cytosol | 3.5.1.116, 3.5.3.19 | contig00003_2 | -
Urea carboxylase | ATP + Bicarbonate + Urea <=> ADP + Allophanate + H+ + Phosphate | cytosol | 6.3.4.6 | contig00004_122 | -
Allophanate hydrolase | Allophanate + H2O + 3 H+ => 2 CO2 + 2 Ammonium | cytosol | 3.5.1.54 | contig00004_122 | -

Genes: contig00004_122, contig00013_49, contig00003_2